One subsystem of Skeletal Muscle ['T3(81363)'] (ACabbia/tissueModels-distance), a genome-scale metabolic model of an organism or community that the file does not name: 5 reactions and 7 genes.
The model file names no subsystems; reactions are grouped by the subsystem or pathway that their identifiers have in BiGG, VMH, KEGG or MetaCyc, so a group may be only a fragment of its pathway.

1. beta-glucuronidase, lysosomal
   water + hyaluronic acid => D-glucuronate + 2 proton + hyaluronan degradation product 1  (lysosome)
   Genes: HGNC:4696 or HGNC:5322

2. beta-N-acetylhexosaminidase, lysosomal
   water + hyaluronan degradation product 1 => aldehydo-N-acetyl-D-glucosamine + 3-(4-deoxy-beta-D-gluc-4-enosyluronic acid)-N-acetyl-D-glucosamine  (lysosome)
   Genes: (HGNC:4878 and HGNC:4879) or HGNC:4878 or HGNC:4879

3. beta-glucuronidase, lysosomal
   2 water + 3-(4-deoxy-beta-D-gluc-4-enosyluronic acid)-N-acetyl-D-glucosamine => aldehydo-N-acetyl-D-glucosamine + D-glucuronate  (lysosome)
   Genes: HGNC:4696

4. hyaluronan synthase
   UDP-N-acetyl-alpha-D-glucosamine(2-) [cytoplasm] + UDP-alpha-D-glucuronate(3-) [cytoplasm] => 2 proton [cytoplasm] + 3-(4-deoxy-beta-D-gluc-4-enosyluronic acid)-N-acetyl-D-glucosamine [extracellular space] + 2 UDP(3-) [cytoplasm]
   Genes: HGNC:4818 or HGNC:4819 or HGNC:4820

5. hyaluronan synthase
   2 proton [extracellular space] + 3-(4-deoxy-beta-D-gluc-4-enosyluronic acid)-N-acetyl-D-glucosamine [extracellular space] + UDP-N-acetyl-alpha-D-glucosamine(2-) [cytoplasm] + UDP-alpha-D-glucuronate(3-) [cytoplasm] => 2 proton [cytoplasm] + hyaluronic acid [extracellular space] + 2 UDP(3-) [cytoplasm]
   Genes: HGNC:4818 or HGNC:4819 or HGNC:4820

Genes: HGNC:4696, HGNC:5322, HGNC:4878, HGNC:4879, HGNC:4818, HGNC:4819, HGNC:4820

Subsystem: Hyaluronan metabolism